Microbial metabolism in diverse environments - Paramuribaculum intestinale
KEGG pathway pii01120
Organism: Paramuribaculum intestinale (Prokaryotes > Bacteria > Bacteroidota > Paramuribaculum)
Derived from the reference map by orthology, which does not show that the pathway is active here.
Only part of this genome's gene assignments is listed here.
Class: Pathway map

## Phosphate acetyltransferase-acetate kinase pathway, acetyl-CoA => acetate (module M00579, complete in this genome)
1) Acetyl-CoA <=> Acetyl phosphate. Acetyl-CoA + Orthophosphate <=> CoA + Acetyl phosphate (R00230, EC 2.3.1.8). Catalysed by phosphate acetyltransferase: pta (NF347_07255).
2) Acetyl phosphate <=> Acetate. ATP + Acetate <=> ADP + Acetyl phosphate (R00315, EC 2.7.2.1). Catalysed by acetate kinase: NF347_07260.

## CAM (Crassulacean acid metabolism), light (module M00169, complete in this genome)
1) (S)-Malate <=> Pyruvate + CO2. (S)-Malate + NADP+ <=> Pyruvate + CO2 + NADPH + H+ (R00216, EC 1.1.1.40). Catalysed by malate dehydrogenase (oxaloacetate-decarboxylating)(NADP+): NF347_03600.
2) Pyruvate <=> Phosphoenolpyruvate. ATP + Pyruvate + Orthophosphate <=> AMP + Phosphoenolpyruvate + Diphosphate (R00206, EC 2.7.9.1). Catalysed by pyruvate, orthophosphate dikinase: ppdK (NF347_02005).

## Reductive pentose phosphate cycle (Calvin cycle) (module M00165, partly present)
1) CO2 + D-Ribulose 1,5-bisphosphate <=> 3-Phospho-D-glycerate. Reaction R00024.
2) 3-Phospho-D-glycerate <=> 3-Phospho-D-glyceroyl phosphate. ATP + 3-Phospho-D-glycerate <=> ADP + 3-Phospho-D-glyceroyl phosphate (R01512, EC 2.7.2.3). Catalysed by phosphoglycerate kinase: NF347_05605.
3) 3-Phospho-D-glyceroyl phosphate <=> D-Glyceraldehyde 3-phosphate. D-Glyceraldehyde 3-phosphate + Orthophosphate + NAD+ <=> 3-Phospho-D-glyceroyl phosphate + NADH + H+ (R01061, EC 1.2.1.12). Catalysed by glyceraldehyde 3-phosphate dehydrogenase (phosphorylating): gap (NF347_12165).
4) D-Glyceraldehyde 3-phosphate <=> Glycerone phosphate (R01015, EC 5.3.1.1). Catalysed by triosephosphate isomerase (TIM): tpiA (NF347_06595).
5) D-Glyceraldehyde 3-phosphate + Glycerone phosphate <=> D-Fructose 1,6-bisphosphate. D-Fructose 1,6-bisphosphate <=> Glycerone phosphate + D-Glyceraldehyde 3-phosphate (R01068, EC 4.1.2.13). Catalysed by fructose-bisphosphate aldolase, class II: NF347_13595.
6) D-Fructose 1,6-bisphosphate <=> D-Fructose 6-phosphate. Reaction R00762.
7) D-Fructose 6-phosphate + D-Glyceraldehyde 3-phosphate <=> D-Erythrose 4-phosphate + D-Xylulose 5-phosphate (R01067, EC 2.2.1.1). Catalysed by transketolase: NF347_01350.
8) D-Erythrose 4-phosphate + Glycerone phosphate <=> Sedoheptulose 1,7-bisphosphate. Sedoheptulose 1,7-bisphosphate <=> Glycerone phosphate + D-Erythrose 4-phosphate (R01829, EC 4.1.2.13). Catalysed by fructose-bisphosphate aldolase, class II: NF347_13595.
9) From the product of step 7: D-Erythrose 4-phosphate + D-Fructose 6-phosphate <=> Sedoheptulose 7-phosphate + D-Glyceraldehyde 3-phosphate. Reaction R08575.
10) From the product of step 8: Sedoheptulose 1,7-bisphosphate <=> Sedoheptulose 7-phosphate. Reaction R01845.
11) Sedoheptulose 7-phosphate + D-Glyceraldehyde 3-phosphate <=> D-Ribose 5-phosphate + D-Xylulose 5-phosphate (R01641, EC 2.2.1.1). Catalysed by transketolase: NF347_01350.
12) D-Ribose 5-phosphate <=> D-Ribulose 5-phosphate (R01056, EC 5.3.1.6). Catalysed by ribose 5-phosphate isomerase B: rpiB (NF347_08400).
13) From the product of step 11: D-Xylulose 5-phosphate <=> D-Ribulose 5-phosphate. D-Ribulose 5-phosphate <=> D-Xylulose 5-phosphate (R01529, EC 5.1.3.1). Catalysed by ribulose-phosphate 3-epimerase: rpe (NF347_05850).
14) D-Ribulose 5-phosphate <=> D-Ribulose 1,5-bisphosphate. Reaction R01523.

## Reductive citrate cycle (Arnon-Buchanan cycle) (module M00173, partly present)
1) Acetyl-CoA <=> Pyruvate. 2 Reduced ferredoxin + Acetyl-CoA + CO2 + 2 H+ <=> 2 Oxidized ferredoxin + Pyruvate + CoA (R01196, EC 1.2.7.1, 1.2.7.11). Catalysed by 2-oxoglutarate/2-oxoacid ferredoxin oxidoreductase subunit alpha: NF347_10285, NF347_11410; 2-oxoglutarate/2-oxoacid ferredoxin oxidoreductase subunit beta: NF347_10290, NF347_11415; pyruvate-ferredoxin/flavodoxin oxidoreductase: nifJ (NF347_06950), nifJ (NF347_12935). Alternatively: Pyruvate + CoA + Oxidized flavodoxin <=> Acetyl-CoA + CO2 + Reduced flavodoxin (R10866, EC 1.2.8.1). Catalysed by pyruvate-ferredoxin/flavodoxin oxidoreductase: nifJ.
2) Pyruvate <=> Phosphoenolpyruvate. Reaction R00206 (ppdK), as in step 2 of module M00169.
3) Phosphoenolpyruvate <=> Oxaloacetate. Reaction R00345.
* Alternative to steps 2-3: Pyruvate <=> Oxaloacetate. ATP + Pyruvate + HCO3- <=> ADP + Orthophosphate + Oxaloacetate (R00344, EC 6.4.1.1). Catalysed by pyruvate carboxylase subunit B: NF347_07880.
4) Oxaloacetate <=> (S)-Malate. (S)-Malate + NAD+ <=> Oxaloacetate + NADH + H+ (R00342, EC 1.1.1.37). Catalysed by malate dehydrogenase: NF347_10705.
5) (S)-Malate <=> Fumarate. (S)-Malate <=> Fumarate + H2O (R01082, EC 4.2.1.2). Catalysed by fumarate hydratase, class I: NF347_03585.
6) Fumarate <=> Succinate. Quinone + Succinate <=> Hydroquinone + Fumarate (R02164, EC 1.3.5.1). Catalysed by succinate dehydrogenase flavoprotein subunit: NF347_11270; succinate dehydrogenase iron-sulfur subunit: NF347_11275.
7) Succinate <=> Succinyl-CoA. Reaction R00405.
8) Succinyl-CoA <=> 2-Oxoglutarate. 2 Reduced ferredoxin + Succinyl-CoA + CO2 + 2 H+ <=> 2 Oxidized ferredoxin + 2-Oxoglutarate + CoA (R01197, EC 1.2.7.11, 1.2.7.3). Catalysed by 2-oxoglutarate/2-oxoacid ferredoxin oxidoreductase subunit alpha: NF347_10285, NF347_11410; 2-oxoglutarate/2-oxoacid ferredoxin oxidoreductase subunit beta: NF347_10290, NF347_11415; 2-oxoglutarate ferredoxin oxidoreductase subunit delta: NF347_10280; 2-oxoglutarate ferredoxin oxidoreductase subunit gamma: NF347_10295.
9) 2-Oxoglutarate <=> Isocitrate. Reaction R00267.
10) Isocitrate <=> cis-Aconitate. Reaction R01900.
11) cis-Aconitate <=> Citrate. Reaction R01325.
12) Citrate <=> (3S)-Citryl-CoA. Reaction R01322.
13) (3S)-Citryl-CoA <=> Oxaloacetate + Acetyl-CoA. Reaction R00354.

## Pentose phosphate pathway (Pentose phosphate cycle) (module M00004, partly present)
1) beta-D-Glucose 6-phosphate <=> D-Glucono-1,5-lactone 6-phosphate. Reaction R02736 or R10907.
2) D-Glucono-1,5-lactone 6-phosphate <=> 6-Phospho-D-gluconate. Reaction R02035.
3) 6-Phospho-D-gluconate <=> D-Ribulose 5-phosphate. Reaction R01528 or R10221.
4) D-Ribulose 5-phosphate <=> D-Xylulose 5-phosphate. Reaction R01529 (rpe), as in step 13 of module M00165.
5) From the product of step 3: D-Ribulose 5-phosphate <=> D-Ribose 5-phosphate. Reaction R01056 (rpiB), as in step 12 of module M00165.
6) D-Ribose 5-phosphate + D-Xylulose 5-phosphate <=> Sedoheptulose 7-phosphate + D-Glyceraldehyde 3-phosphate. Reaction R01641 (NF347_01350), as in step 11 of module M00165.
7) Sedoheptulose 7-phosphate + D-Glyceraldehyde 3-phosphate <=> D-Erythrose 4-phosphate + D-Fructose 6-phosphate. Reaction R08575.
8) D-Erythrose 4-phosphate + D-Xylulose 5-phosphate <=> D-Fructose 6-phosphate + D-Glyceraldehyde 3-phosphate. Reaction R01067 (NF347_01350), as in step 7 of module M00165.
9) D-Fructose 6-phosphate <=> alpha-D-Glucose 6-phosphate. alpha-D-Glucose 6-phosphate <=> D-Fructose 6-phosphate (R13199, EC 5.3.1.9). Catalysed by glucose-6-phosphate isomerase: NF347_13120.
10) alpha-D-Glucose 6-phosphate <=> beta-D-Glucose 6-phosphate (R02739, EC 5.3.1.9). Catalysed by glucose-6-phosphate isomerase: NF347_13120.

## Further reactions
* (S)-Methylmalonyl-CoA <=> (R)-Methylmalonyl-CoA. (R)-Methylmalonyl-CoA <=> (S)-Methylmalonyl-CoA (R02765, EC 5.1.99.1). Catalysed by methylmalonyl-CoA/ethylmalonyl-CoA epimerase: mce (NF347_10070).
* (R)-Methylmalonyl-CoA <=> Succinyl-CoA (R00833, EC 5.4.99.2). Catalysed by methylmalonyl-CoA mutase: mutA (NF347_03590), scpA (NF347_03595).
* 2-Hydroxymuconate <=> gamma-Oxalocrotonate (R03966, EC 5.3.2.6). Catalysed by 4-oxalocrotonate tautomerase: NF347_00625.
* 2-Hydroxy-5-methyl-cis,cis-muconate <=> 2-Oxo-5-methyl-cis-muconate (R05389, EC 5.3.2.6). Catalysed by 4-oxalocrotonate tautomerase: NF347_00625.
* (2S)-Ethylmalonyl-CoA <=> (2R)-Ethylmalonyl-CoA (R09979, EC 5.1.99.1). Catalysed by methylmalonyl-CoA/ethylmalonyl-CoA epimerase: mce.
* 2-Oxoglutarate <=> L-Glutamate. L-Glutamate + NADP+ + H2O <=> 2-Oxoglutarate + Ammonia + NADPH + H+ (R00248, EC 1.4.1.13, 1.4.1.4). Catalysed by glutamate dehydrogenase (NADP+): gdhA (NF347_06490), NF347_07935; glutamate synthase (NADPH) small chain: NF347_08565, gltA (NF347_08985).
* Glycine <=> L-Serine. 5,10-Methylenetetrahydrofolate + Glycine + H2O <=> Tetrahydrofolate + L-Serine (R00945, EC 2.1.2.1). Catalysed by glycine hydroxymethyltransferase: NF347_04560.
* 2-Phospho-D-glycerate <=> Phosphoenolpyruvate. 2-Phospho-D-glycerate <=> Phosphoenolpyruvate + H2O (R00658, EC 4.2.1.11). Catalysed by enolase 1/2/3: eno (NF347_12805).
* Acetate <=> Acetyl-CoA. ATP + Acetate + CoA <=> AMP + Diphosphate + Acetyl-CoA (R00235, EC 6.2.1.1). Catalysed by acetyl-CoA synthetase: NF347_13535.
* 10-Formyltetrahydrofolate <=> 5,10-Methenyltetrahydrofolate. 5,10-Methenyltetrahydrofolate + H2O <=> 10-Formyltetrahydrofolate + H+ (R01655, EC 3.5.4.9). Catalysed by methylenetetrahydrofolate dehydrogenase (NADP+) / methenyltetrahydrofolate cyclohydrolase: folD (NF347_09400).
* 5,10-Methenyltetrahydrofolate <=> 5,10-Methylenetetrahydrofolate. 5,10-Methylenetetrahydrofolate + NADP+ <=> 5,10-Methenyltetrahydrofolate + NADPH (R01220, EC 1.5.1.5). Catalysed by methylenetetrahydrofolate dehydrogenase (NADP+) / methenyltetrahydrofolate cyclohydrolase: folD.
* 5,10-Methylenetetrahydrofolate <=> 5-Methyltetrahydrofolate. 5-Methyltetrahydrofolate + NAD+ <=> 5,10-Methylenetetrahydrofolate + NADH + H+ (R07168, EC 1.5.1.54). Catalysed by methylenetetrahydrofolate reductase (NADH): NF347_03725.
* (2R)-3-Sulfolactate <=> 3-Sulfopyruvate. (2R)-3-Sulfolactate + NAD+ <=> 3-Sulfopyruvate + NADH + H+ (R07136, EC 1.1.1.37). Catalysed by malate dehydrogenase: NF347_10705.
* L-Aspartate <=> 4-Phospho-L-aspartate. ATP + L-Aspartate <=> ADP + 4-Phospho-L-aspartate (R00480, EC 2.7.2.4). Catalysed by aspartate kinase: NF347_05565; bifunctional aspartokinase / homoserine dehydrogenase 1: thrA (NF347_05370).
* 4-Phospho-L-aspartate <=> L-Aspartate 4-semialdehyde. L-Aspartate 4-semialdehyde + Orthophosphate + NADP+ <=> 4-Phospho-L-aspartate + NADPH + H+ (R02291, EC 1.2.1.11). Catalysed by aspartate-semialdehyde dehydrogenase: NF347_12625.
* D-Fructose 6-phosphate <=> D-Fructose 1,6-bisphosphate. ATP + D-Fructose 6-phosphate <=> ADP + D-Fructose 1,6-bisphosphate (R00756, EC 2.7.1.11). Catalysed by 6-phosphofructokinase 1: pfkA (NF347_12575).
* Oxaloacetate <=> Phosphoenolpyruvate. ATP + Oxaloacetate <=> ADP + Phosphoenolpyruvate + CO2 (R00341, EC 4.1.1.49). Catalysed by phosphoenolpyruvate carboxykinase (ATP): pckA (NF347_11795).
* Ethylene glycol <=> Glycolaldehyde. Ethylene glycol + NAD+ <=> Glycolaldehyde + NADH + H+ (R01781, EC 1.1.1.77). Catalysed by lactaldehyde reductase: fucO (NF347_09035).
* Pyruvate <=> Phosphoenolpyruvate. ATP + Pyruvate <=> ADP + Phosphoenolpyruvate (R00200, EC 2.7.1.40). Catalysed by pyruvate kinase: pyk (NF347_11900).
* Pyruvate <=> Acetyl-CoA. Pyruvate + CoA + NAD+ <=> Acetyl-CoA + CO2 + NADH + H+ (R00209, EC 1.2.1.104). Catalysed by dihydrolipoyl dehydrogenase: lpdA (NF347_08410).
* L-Glutamate <=> L-Glutamine. 2 L-Glutamate + NADP+ <=> L-Glutamine + 2-Oxoglutarate + NADPH + H+ (R00114, EC 1.4.1.13). Catalysed by glutamate synthase (NADPH) small chain: NF347_08565, gltA.
* 2-Oxoglutarate <=> Succinyl-CoA. 2-Oxoglutarate + CoA + NAD+ <=> Succinyl-CoA + CO2 + NADH + H+ (R08549, EC 1.2.1.105). Catalysed by dihydrolipoyl dehydrogenase: lpdA.
* L-Glutamate <=> L-Glutamyl-tRNA(Glu). tRNA(Glu) + L-Glutamate + ATP <=> L-Glutamyl-tRNA(Glu) + Diphosphate + AMP (R05578, EC 6.1.1.17). Catalysed by glutamyl-tRNA synthetase: gluQRS (NF347_03730), gltX (NF347_11100).
* Hydroxymethylbilane <=> Uroporphyrinogen III. Hydroxymethylbilane <=> Uroporphyrinogen III + H2O (R03165, EC 4.2.1.75). Catalysed by uroporphyrinogen-III synthase: NF347_12105.
* 3-Phospho-D-glycerate <=> 3-Phosphonooxypyruvate. 3-Phospho-D-glycerate + NAD+ <=> 3-Phosphonooxypyruvate + NADH + H+ (R01513, EC 1.1.1.95). Catalysed by D-3-phosphoglycerate dehydrogenase / 2-oxoglutarate reductase: NF347_06925.
* Glycerone phosphate <=> Methylglyoxal. Glycerone phosphate <=> Methylglyoxal + Orthophosphate (R01016, EC 4.2.3.3). Catalysed by methylglyoxal synthase: NF347_00825, NF347_04475.
* D-Fructose 6-phosphate <=> D-Fructose 1,6-bisphosphate. Diphosphate + D-Fructose 6-phosphate <=> Orthophosphate + D-Fructose 1,6-bisphosphate (R00764, EC 2.7.1.90). Catalysed by diphosphate-dependent phosphofructokinase: NF347_09255.
* D-Ribose 5-phosphate <=> 5-Phospho-alpha-D-ribose 1-diphosphate. ATP + D-Ribose 5-phosphate <=> AMP + 5-Phospho-alpha-D-ribose 1-diphosphate (R01049, EC 2.7.6.1). Catalysed by ribose-phosphate pyrophosphokinase: NF347_08930, NF347_10625.
* Glutaconyl-1-CoA <=> Crotonoyl-CoA. Glutaconyl-1-CoA <=> Crotonoyl-CoA + CO2 (R03028, EC 1.3.8.6, 7.2.4.5). Catalysed by carboxybiotin decarboxylase: NF347_10090.
* L-Serine <=> O-Acetyl-L-serine. L-Serine + Acetyl-CoA <=> O-Acetyl-L-serine + CoA (R00586, EC 2.3.1.30). Catalysed by serine O-acetyltransferase: NF347_07415, NF347_11310.
* Hydrogen sulfide + O-Acetyl-L-serine <=> Acetate + L-Cysteine. O-Acetyl-L-serine + Hydrogen sulfide <=> L-Cysteine + Acetate (R00897, EC 2.5.1.47). Catalysed by cysteine synthase: cysK (NF347_06210).
* L-Serine <=> 5,10-Methylenetetrahydromethanopterin. L-Serine + 5,6,7,8-Tetrahydromethanopterin <=> 5,10-Methylenetetrahydromethanopterin + Glycine + H2O (R09099, EC 2.1.2.1). Catalysed by glycine hydroxymethyltransferase: NF347_04560.
* 2-Phospho-D-glycerate <=> 3-Phospho-D-glycerate (R01518, EC 5.4.2.11, 5.4.2.12). Catalysed by 2,3-bisphosphoglycerate-dependent phosphoglycerate mutase: gpmA (NF347_00050); 2,3-bisphosphoglycerate-independent phosphoglycerate mutase: gpmI (NF347_06280); 2,3-bisphosphoglycerate-independent phosphoglycerate mutase: NF347_05365.
* alpha-D-Glucose 6-phosphate <=> beta-D-Fructose 6-phosphate (R02740, EC 5.3.1.9). Catalysed by glucose-6-phosphate isomerase: NF347_13120.
* L-Aspartate 4-semialdehyde <=> (2S,4S)-4-Hydroxy-2,3,4,5-tetrahydrodipicolinate. L-Aspartate 4-semialdehyde + Pyruvate <=> (2S,4S)-4-Hydroxy-2,3,4,5-tetrahydrodipicolinate + H2O (R10147, EC 4.3.3.7). Catalysed by 4-hydroxy-tetrahydrodipicolinate synthase: dapA (NF347_04520).
* Ammonia <=> L-Glutamine. ATP + L-Glutamate + Ammonia <=> ADP + Orthophosphate + L-Glutamine (R00253, EC 6.3.1.2). Catalysed by glutamine synthetase: NF347_10725.
* 3'-Phosphoadenylyl sulfate <=> Adenylyl sulfate. 3'-Phosphoadenylyl sulfate + H2O <=> Adenylyl sulfate + Orthophosphate (R00508, EC 3.1.3.7). Catalysed by bifunctional oligoribonuclease and PAP phosphatase NrnA: NF347_05670.
* UDP-glucose <=> UDP-glucuronate. UDP-glucose + H2O + 2 NAD+ <=> UDP-glucuronate + 2 NADH + 2 H+ (R00286, EC 1.1.1.22). Catalysed by UDPglucose 6-dehydrogenase: NF347_00835.
* O-Phospho-L-serine <=> L-Serine. O-Phospho-L-serine + H2O <=> L-Serine + Orthophosphate (R00582, EC 3.1.3.3). Catalysed by phosphoserine phosphatase: serB (NF347_06885).
* D-Fructose 1-phosphate <=> Glycerone phosphate. D-Fructose 1-phosphate <=> Glycerone phosphate + D-Glyceraldehyde (R02568, EC 4.1.2.13). Catalysed by fructose-bisphosphate aldolase, class II: NF347_13595.
* D-Glucose 1-phosphate <=> alpha-D-Glucose. D-Glucose 1-phosphate + H2O <=> alpha-D-Glucose + Orthophosphate (R00947, EC 3.1.3.10). Catalysed by glucose-1-phosphatase: NF347_10690; glucose-1-phosphatase: NF347_12265.
* alpha-D-Glucose <=> beta-D-Glucose (R01602, EC 5.1.3.3). Catalysed by aldose 1-epimerase: NF347_06435.
* beta-D-Glucose <=> beta-D-Glucose 6-phosphate. ATP + beta-D-Glucose <=> ADP + beta-D-Glucose 6-phosphate (R01600, EC 2.7.1.2). Catalysed by glucokinase: NF347_04935, NF347_11130.
* alpha-D-Glucose <=> alpha-D-Glucose 6-phosphate. ATP + alpha-D-Glucose <=> ADP + alpha-D-Glucose 6-phosphate (R01786, EC 2.7.1.2). Catalysed by glucokinase: NF347_04935, NF347_11130.
* D-Glucose 1-phosphate <=> alpha-D-Glucose 6-phosphate (R00959, EC 5.4.2.2). Catalysed by phosphoglucomutase: NF347_00045.
* L-Homoserine <=> L-Aspartate 4-semialdehyde. L-Homoserine + NAD+ <=> L-Aspartate 4-semialdehyde + NADH + H+ (R01773, EC 1.1.1.3). Catalysed by bifunctional aspartokinase / homoserine dehydrogenase 1: thrA.
* L-Homoserine <=> L-Aspartate 4-semialdehyde. L-Homoserine + NADP+ <=> L-Aspartate 4-semialdehyde + NADPH + H+ (R01775, EC 1.1.1.3). Catalysed by bifunctional aspartokinase / homoserine dehydrogenase 1: thrA.
* L-Homoserine <=> O-Succinyl-L-homoserine. Succinyl-CoA + L-Homoserine <=> CoA + O-Succinyl-L-homoserine (R01777, EC 2.3.1.46). Catalysed by homoserine O-succinyltransferase/O-acetyltransferase: NF347_00255.
* L-Rhamnulose <=> L-Rhamnulose 1-phosphate. ATP + L-Rhamnulose <=> ADP + L-Rhamnulose 1-phosphate (R03014, EC 2.7.1.5). Catalysed by rhamnulokinase: NF347_00020.
* LL-2,6-Diaminoheptanedioate <=> meso-2,6-Diaminoheptanedioate (R02735, EC 5.1.1.7). Catalysed by diaminopimelate epimerase: dapF (NF347_10715).
* meso-2,6-Diaminoheptanedioate <=> L-Lysine. meso-2,6-Diaminoheptanedioate <=> L-Lysine + CO2 (R00451, EC 4.1.1.20). Catalysed by diaminopimelate decarboxylase: lysA (NF347_05560).
* L-Fucose <=> L-Fuculose (R03163, EC 5.3.1.25, 5.3.1.3). Catalysed by L-fucose/D-arabinose isomerase: fucI (NF347_00030).
* D-Allose 6-phosphate <=> D-Allulose 6-phosphate (R09030, EC 5.3.1.6). Catalysed by ribose 5-phosphate isomerase B: rpiB.
* O-Phospho-L-serine <=> 3-Phosphonooxypyruvate. O-Phospho-L-serine + 2-Oxoglutarate <=> 3-Phosphonooxypyruvate + L-Glutamate (R04173, EC 2.6.1.52). Catalysed by phosphoserine aminotransferase: serC (NF347_06930).
* 2,3,4,5-Tetrahydrodipicolinate <=> (2S,4S)-4-Hydroxy-2,3,4,5-tetrahydrodipicolinate. 2,3,4,5-Tetrahydrodipicolinate + NAD+ + H2O <=> (2S,4S)-4-Hydroxy-2,3,4,5-tetrahydrodipicolinate + NADH + H+ (R04198, EC 1.17.1.8). Catalysed by 4-hydroxy-tetrahydrodipicolinate reductase: NF347_11335.
* 2,3,4,5-Tetrahydrodipicolinate <=> (2S,4S)-4-Hydroxy-2,3,4,5-tetrahydrodipicolinate. 2,3,4,5-Tetrahydrodipicolinate + NADP+ + H2O <=> (2S,4S)-4-Hydroxy-2,3,4,5-tetrahydrodipicolinate + NADPH + H+ (R04199, EC 1.17.1.8). Catalysed by 4-hydroxy-tetrahydrodipicolinate reductase: NF347_11335.
* N-Succinyl-LL-2,6-diaminoheptanedioate <=> N-Succinyl-2-L-amino-6-oxoheptanedioate. N-Succinyl-LL-2,6-diaminoheptanedioate + 2-Oxoglutarate <=> N-Succinyl-2-L-amino-6-oxoheptanedioate + L-Glutamate (R04475, EC 2.6.1.17). Catalysed by acetylornithine/N-succinyldiaminopimelate aminotransferase: NF347_13370.

## Other genes on the map
* NF347_13310: L-rhamnose mutarotase [K29028; EC 5.1.3.29]

## Modules complete in this genome
* Phosphate acetyltransferase-acetate kinase pathway, acetyl-CoA => acetate (M00579)
* CAM (Crassulacean acid metabolism), light (M00169)
